N-Glycan biosynthesis in Toxoplasma gondii ME49
Subsystem of model_Tgondii_diamond (BioSystemsUM/merlinv4_paper), a genome-scale metabolic model of Toxoplasma gondii ME49. It holds 3 reactions and 3 genes.

1. CTP + Dolichol <=> CDP + Dolichyl phosphate (R01018__in), EC 2.7.1.108
   CTP + Dolichol <=> Dolichyl phosphate + CDP  (inside)
   Genes: TGME49_271170
   KEGG R01018

2. GDP-mannose + Dolichyl phosphate <=> GDP + Dolichyl phosphate D-mannose (R01009__in), EC 2.4.1.83
   GDP-mannose + Dolichyl phosphate <=> Dolichyl phosphate D-mannose + GDP  (inside)
   Genes: TGME49_277970
   KEGG R01009

3. UDP-glucose + Dolichyl phosphate <=> UDP + Dolichyl beta-D-glucosyl phosphate (R01005__in), EC 2.4.1.117
   Dolichyl phosphate + UDP-glucose <=> UDP + Dolichyl beta-D-glucosyl phosphate  (inside)
   Genes: TGME49_216540
   KEGG R01005

Genes: TGME49_271170, TGME49_277970, TGME49_216540